# Cardiolipin Biosynthesis CL(i-12:0/i-12:0/a-15:0/17:0) (SMP0376058)

Organism: Homo sapiens
Category: Metabolite Pathway / Metabolic

## Summary
Cardiolipin (CL) is an important component of the inner mitochondrial membrane where it constitutes about 20% of the total lipid composition. It is essential for the optimal function of numerous enzymes that are involved in mitochondrial energy metabolism (Wikipedia). Cardiolipin biosynthesis occurs mainly in the mitochondria, but there also exists an alternative synthesis route for CDP-diacylglycerol that takes place in the endoplasmic reticulum. This second route may supplement this pathway. All membrane-localized enzymes are coloured dark green in the image. First, dihydroxyacetone phosphate (or glycerone phosphate) from glycolysis is used by the cytosolic enzyme glycerol-3-phosphate dehydrogenase [NAD(+)] to synthesize sn-glycerol 3-phosphate. Second, the mitochondrial outer membrane enzyme glycerol-3-phosphate acyltransferase esterifies an acyl-group to the sn-1 position of sn-glycerol 3-phosphate to form 1-acyl-sn-glycerol 3-phosphate (lysophosphatidic acid or LPA). Third, the enzyme 1-acyl-sn-glycerol-3-phosphate acyltransferase converts LPA into phosphatidic acid (PA or 1,2-diacyl-sn-glycerol 3-phosphate) by esterifying an acyl-group to the sn-2 position of the glycerol backbone. PA is then transferred to the inner mitochondrial membrane to continue cardiolipin synthesis. Fourth, magnesium-dependent phosphatidate cytidylyltransferase catalyzes the conversion of PA into CDP-diacylglycerol. Fifth, CDP-diacylglycerol--glycerol-3-phosphate 3-phosphatidyltransferase synthesizes phosphatidylglycerophosphate (PGP). Sixth, phosphatidylglycerophosphatase and protein-tyrosine phosphatase dephosphorylates PGP to form phosphatidylglycerol (PG). Last, cardiolipin synthase catalyzes the synthesis of cardiolipin by transferring a phosphatidyl group from a second CDP-diacylglycerol to PG. It requires a divalent metal cation cofactor.

## Proteins
Glycerol-3-phosphate dehydrogenase [NAD(+)], cytoplasmic (GPD1, P21695); 1-Acyl-sn-glycerol-3-phosphate acyltransferase epsilon (AGPAT5, Q9NUQ2); Phosphatidate cytidylyltransferase 2 (CDS2, O95674); CDP-diacylglycerol--glycerol-3-phosphate 3-phosphatidyltransferase, mitochondrial (PGS1, Q32NB8); Phosphatidylglycerophosphatase and protein-tyrosine phosphatase 1 (PTPMT1, Q8WUK0); Cardiolipin synthase (CRLS1, Q9UJA2); Glycerol-3-phosphate acyltransferase

## Genes in the diagram
GPAM

## Metabolites
CDP-DG(i-12:0/i-12:0); Coenzyme A; Cytidine monophosphate; Cytidine triphosphate; Dihydroxyacetone phosphate; Glycerol 3-phosphate; Hydrogen Ion; Isododecanoyl-CoA; LysoPA(i-12:0/0:0); NAD; NADH; PA(i-12:0/i-12:0); PG(16:0/16:0); PGP(i-12:0/i-12:0); Phosphate; Pyrophosphate; Water

## Reactions among these elements
1. Dihydroxyacetone phosphate + NADH => Glycerol 3-phosphate + NAD; enzyme: Glycerol-3-phosphate dehydrogenase [NAD(+)], cytoplasmic (GPD1)
2. Isododecanoyl-CoA + Glycerol 3-phosphate => Coenzyme A + LysoPA(i-12:0/0:0); enzyme: Glycerol-3-phosphate acyltransferase (GPAM)
3. LysoPA(i-12:0/0:0) + Isododecanoyl-CoA => PA(i-12:0/i-12:0) + Coenzyme A; enzyme: 1-Acyl-sn-glycerol-3-phosphate acyltransferase epsilon (AGPAT5)
4. Cytidine triphosphate + PA(i-12:0/i-12:0) => Pyrophosphate + CDP-DG(i-12:0/i-12:0); enzyme: Phosphatidate cytidylyltransferase 2 (CDS2)
5. CDP-DG(i-12:0/i-12:0) + Glycerol 3-phosphate => PGP(i-12:0/i-12:0) + Cytidine monophosphate; enzyme: CDP-diacylglycerol--glycerol-3-phosphate 3-phosphatidyltransferase, mitochondrial (PGS1)

## References
PMID 16678169, PMID 21173190, PMID 22409430, PMID 16460752, PMID 24549054, PMID 7772607, PMID 14702039, PMID 17974005